One subsystem of Model Exported from COBRA Toolbox (emilpaulitz/PCM), a genome-scale metabolic model of an organism or community that the file does not name: 3 reactions and 3 genes.

reaction | equation | compartment | EC | gene rule | PMID
ATP:dCDP phosphotransferase | Adenosine 5-triphosphate + H+, proton + dCDP ⇌ Adenosine 5-diphosphate + dCTP | chloroplast | 2.7.4.6 | At4g11010 or At4g23900 or At5g63310 | -
ATP:dTDP phosphotransferase | Adenosine 5-triphosphate + H+, proton + dTDP ⇌ Adenosine 5-diphosphate + dTTP | chloroplast | 2.7.4.6 | At4g11010 or At4g23900 or At5g63310 | -
ATP:dTMP phosphotransferase | Adenosine 5-triphosphate + H+, proton + dTMP → Adenosine 5-diphosphate + dTDP | chloroplast | 2.7.4.12, 2.7.4.9 | - | -

Genes: At4g11010, At4g23900, At5g63310

Subsystem: MetaCyc:pyrimidine deoxyribonucleotide phosphorylation